AGORA2 Brevibacillus agri 5 2: Tyrosine metabolism
Organism: Brevibacillus agri 5 2
6 reactions and 29 genes.

1. 3, 4-Dihydroxyphenylethyleneglycol:NAD+ Oxidoreductase, EC 1.1.1.1
   3,4-Dihydroxymandelaldehyde + H+ + NADH <=> 3,4-Dihydroxyphenylethyleneglycol + NAD+  (cytosol)
   Genes: g.240096.CDS.3683 or g.240096.CDS.1492 or g.240096.CDS.1897 or g.240096.CDS.5375 or g.240096.CDS.2521 or g.240096.CDS.503 or g.240096.CDS.5261 or g.240096.CDS.3380 or g.240096.CDS.3927

2. prephenate dehydrogenase, EC 1.3.1.12
   NAD+ + Prephenate => 3-(4-hydroxyphenyl)pyruvate + CO2 + NADH  (cytosol)
   Genes: g.240096.CDS.379

3. 4-Hydroxyphenylpyruvate:Oxygen Oxidoreductase, EC 1.13.11.27
   3-(4-hydroxyphenyl)pyruvate + O2 => CO2 + homogentisate  (cytosol)
   Genes: g.240096.CDS.1 or g.240096.CDS.1

4. Homogentisate:Oxygen 1, 2-Oxidoreductase (Decyclizing), EC 1.13.11.5
   homogentisate + O2 => 4-maleylacetoacetate + H+  (cytosol)
   Genes: g.240096.CDS.5004

5. Tyrosine Transaminase, EC 2.6.1.1, 2.6.1.5, 2.6.1.57, 2.6.1.9
   2-Oxoglutarate + L-tyrosine <=> 3-(4-hydroxyphenyl)pyruvate + L-glutamate  (cytosol)
   Genes: (g.240096.CDS.1366 or g.240096.CDS.2021 or g.240096.CDS.1450 or g.240096.CDS.4652 or g.240096.CDS.4042 or g.240096.CDS.1785 or g.240096.CDS.44 or g.240096.CDS.1269 or g.240096.CDS.3060 or g.240096.CDS.5227 or g.240096.CDS.4297 or g.240096.CDS.2439 or g.240096.CDS.4171 or g.240096.CDS.1247 or g.240096.CDS.905) or (g.240096.CDS.368 and (g.240096.CDS.368 or g.240096.CDS.1432))

6. PrephenateNADP+ oxidoreductase(decarboxylating), EC 1.3.1.13
   NADP+ + Prephenate => 3-(4-hydroxyphenyl)pyruvate + CO2 + NADPH  (cytosol)
   Genes: g.240096.CDS.379